Path2Models BMID000000141606: Propanoate metabolism
Organism: Lactobacillus delbrueckii subsp. bulgaricus (strain ATCC BAA-365)
5 reactions and 8 genes.
The model assigns no subsystems; reactions are grouped by the KEGG pathway of their KEGG reaction, so a group may be only a fragment of its pathway. Arrows are two-way because the pipeline did not curate directions.

1. Acetyl-CoA:acetyl-CoA C-acetyltransferase, EC 2.3.1.16, 2.3.1.9
   CoA + acetoacetyl-CoA(4-) <-> 2 acetyl-CoA(4-)  (intracellular)
   Genes: LBUL_0804

2. Acetyl-CoA:carbon-dioxide ligase (ADP-forming), EC 6.4.1.2
   H(+) + malonyl-CoA(5-) + ADP + phosphate <-> acetyl-CoA(4-) + ATP + bicarbonate  (intracellular)
   Genes: LBUL_0823 or LBUL_0825 or LBUL_0826 or LBUL_0827

3. ATP:propanoate phosphotransferase, EC 2.7.2.1, 2.7.2.15
   ATP + propionate <-> propanoyl phosphate + ADP  (intracellular)
   Genes: LBUL_0618

4. propanoyl-CoA:phosphate propanoyltransferase, EC 2.3.1.8, 2.3.1.n10
   CoA + propanoyl phosphate <-> propionyl-CoA(4-) + phosphate  (intracellular)
   Genes: LBUL_0574

5. 2-Hydroxybutyrate:NAD+ oxidoreductase, EC 1.1.1.27
   H(+) + NADH(2-) + 2-oxobutanoate <-> 2-hydroxybutyrate + NAD(+)  (intracellular)
   Genes: LBUL_0100

Genes: LBUL_0804, LBUL_0823, LBUL_0825, LBUL_0826, LBUL_0827, LBUL_0574, LBUL_0618, LBUL_0100